# Streptomycin biosynthesis - Escherichia coli BL21-Gold(DE3)pLysS AG
KEGG pathway ebd00521
Organism: Escherichia coli BL21-Gold(DE3)pLysS AG (Prokaryotes > Bacteria > Enterobacteria > Escherichia)
Derived from the reference map by orthology, which does not show that the pathway is active here.
Class: Metabolism > Biosynthesis of other secondary metabolites

dTDP-L-Rha biosynthesis, Glc-1P => dTDP-L-Rha (module M00793, complete in this genome):
1) D-Glucose 1-phosphate => dTDP-glucose. dTTP + D-Glucose 1-phosphate <=> Diphosphate + dTDP-glucose (R02328, EC 2.7.7.24). Catalysed by glucose-1-phosphate thymidylyltransferase: ECBD_1616, ECBD_4250.
2) dTDP-glucose => dTDP-4-oxo-6-deoxy-D-glucose. dTDP-glucose <=> dTDP-4-oxo-6-deoxy-D-glucose + H2O (R06513, EC 4.2.1.46). Catalysed by dTDP-glucose 4,6-dehydratase: ECBD_1614, ECBD_4251.
3) dTDP-4-oxo-6-deoxy-D-glucose <=> dTDP-4-dehydro-beta-L-rhamnose (R06514, EC 5.1.3.13). Catalysed by dTDP-4-dehydrorhamnose 3,5-epimerase: ECBD_1617.
4) dTDP-4-dehydro-beta-L-rhamnose => dTDP-L-rhamnose. dTDP-L-rhamnose + NADP+ <=> dTDP-4-dehydro-beta-L-rhamnose + NADPH + H+ (R02777, EC 1.1.1.133). Catalysed by dTDP-4-dehydrorhamnose reductase: ECBD_1615.

Further reactions:
- D-Glucose 1-phosphate <=> D-Glucose 6-phosphate (R08639, EC 5.4.2.2). Catalysed by phosphoglucomutase: ECBD_2973.
- 1D-myo-Inositol 3-phosphate => myo-Inositol. 1D-myo-Inositol 3-phosphate + H2O <=> myo-Inositol + Orthophosphate (R01187, EC 3.1.3.25). Catalysed by myo-inositol-1(or 4)-monophosphatase: ECBD_1151.
- D-Glucose => D-Glucose 6-phosphate. ATP + D-Glucose <=> ADP + D-Glucose 6-phosphate (R00299, EC 2.7.1.2). Catalysed by glucokinase: ECBD_1284.

Modules complete in this genome:
- dTDP-L-Rha biosynthesis, Glc-1P => dTDP-L-Rha (M00793)
